Fatty acid biosynthesis (unsaturated) in Homo sapiens
Subsystem of Recon4_OVCA (SysBioChalmers/EnzymeConstrained_humanModels), a genome-scale metabolic model of Homo sapiens. It holds 32 reactions and 15 genes.

- malonyl-CoA + oleoyl-CoA → 3-oxo-11-cis-eicosenoyl-CoA + CO2 + CoA in the cytosol. HMR_2305 (EC 2.3.1.199), encoded by ELOVL5 or ELOVL1 or ELOVL4 or ELOVL3 or ELOVL7 or ELOVL6 or ELOVL2.
- 3-oxo-11-cis-eicosenoyl-CoA + H+ + NADPH → 3(S)-hydroxy-11-cis-eicosenoyl-CoA + NADP+ in the cytosol. HMR_2307 (EC 1.1.1.330), encoded by HSD17B12.
- 3(S)-hydroxy-11-cis-eicosenoyl-CoA → H2O + trans,cis-2,11-eicosadienoyl-CoA in the cytosol. HMR_2309 (EC 4.2.1.134), encoded by HACD3 or HIGD2A or HACD1 or HACD4 or HACD2.
- H+ + NADPH + trans,cis-2,11-eicosadienoyl-CoA → (11Z)-eicosenoyl-CoA + NADP+ in the cytosol. HMR_2311 (EC 1.3.1.93), encoded by TECR or TECRL.
- (11Z)-eicosenoyl-CoA + malonyl-CoA → 3-oxo-13cis-docosenoyl-CoA + CO2 + CoA in the cytosol. HMR_2315 (EC 2.3.1.199), encoded by ELOVL5 or ELOVL1 or ELOVL4 or ELOVL3 or ELOVL7 or ELOVL6 or ELOVL2.
- 3-oxo-13cis-docosenoyl-CoA + H+ + NADPH → 3(S)-hydroxy-13-cis-docosenoyl-CoA + NADP+ in the cytosol. HMR_2317 (EC 1.1.1.330), encoded by HSD17B12.
- 3(S)-hydroxy-13-cis-docosenoyl-CoA → H2O + trans,cis-2,13-docosadienoyl-CoA in the cytosol. HMR_2319 (EC 4.2.1.134), encoded by HACD3 or HIGD2A or HACD1 or HACD4 or HACD2.
- H+ + NADPH + trans,cis-2,13-docosadienoyl-CoA → (13Z)-docosenoyl-CoA + NADP+ in the cytosol. HMR_2321 (EC 1.3.1.93), encoded by TECR or TECRL.
- (13Z)-docosenoyl-CoA + malonyl-CoA → 3-oxo-cis-15-tetracosaenoyl-CoA + CO2 + CoA in the cytosol. HMR_2324 (EC 2.3.1.199), encoded by ELOVL5 or ELOVL1 or ELOVL4 or ELOVL3 or ELOVL7 or ELOVL6 or ELOVL2.
- 3-oxo-cis-15-tetracosaenoyl-CoA + H+ + NADPH → 3(S)-hydroxy-cis-15-tetracosaenoyl-CoA + NADP+ in the cytosol. HMR_2326 (EC 1.1.1.330), encoded by HSD17B12.
- 3(S)-hydroxy-cis-15-tetracosaenoyl-CoA → H2O + trans,cis-2,15-tetracosadienoyl-CoA in the cytosol. HMR_2328 (EC 4.2.1.134), encoded by HACD3 or HIGD2A or HACD1 or HACD4 or HACD2.
- H+ + NADPH + trans,cis-2,15-tetracosadienoyl-CoA → (15Z)-tetracosenoyl-CoA + NADP+ in the cytosol. HMR_2330 (EC 1.3.1.93), encoded by TECR or TECRL.
- (15Z)-tetracosenoyl-CoA + malonyl-CoA → 3-oxo-hexacosenoyl-CoA + CO2 + CoA in the cytosol. Very-Long-Chain 3-Oxoacyl Coenzyme A Synthase (EC 2.3.1.199), encoded by ELOVL5 or ELOVL1 or ELOVL4 or ELOVL3 or ELOVL7 or ELOVL6 or ELOVL2.
- 3-oxo-hexacosenoyl-CoA + H+ + NADPH → 3(S)-hydroxy-hexacosenoyl-CoA + NADP+ in the cytosol. Very-Long-Chain 3-Oxoacyl Coenzyme A Reductase (EC 1.1.1.330), encoded by HSD17B12.
- 3(S)-hydroxy-hexacosenoyl-CoA → H2O + trans,cis-2,17-hexacosadienoyl-CoA in the cytosol. Very-Long-Chain (3R)-3-Hydroxyacyl Coenzyme A Dehydratase (EC 4.2.1.134), encoded by HACD3 or HIGD2A or HACD1 or HACD4 or HACD2.
- H+ + NADPH + trans,cis-2,17-hexacosadienoyl-CoA → hexacosenoyl-CoA + NADP+ in the cytosol. Very-Long-Chain Enoyl Coenzyme A Reductase (EC 1.3.1.93), encoded by TECR or TECRL.
- cis-vaccenoyl-CoA + malonyl-CoA → 3-oxo-13-cis-eicosenoyl-CoA + CO2 + CoA in the cytosol. Very-Long-Chain 3-Oxoacyl Coenzyme A Synthase (EC 2.3.1.199), encoded by ELOVL5 or ELOVL1 or ELOVL4 or ELOVL3 or ELOVL7 or ELOVL6 or ELOVL2.
- 3-oxo-13-cis-eicosenoyl-CoA + H+ + NADPH → 3(S)-hydroxy-13-cis-eicosenoyl-CoA + NADP+ in the cytosol. Very-Long-Chain 3-Oxoacyl Coenzyme A Reductase (EC 1.1.1.330), encoded by HSD17B12.
- 3(S)-hydroxy-13-cis-eicosenoyl-CoA → H2O + trans,cis-2,13-eicosadienoyl-CoA in the cytosol. Very-Long-Chain (3R)-3-Hydroxyacyl Coenzyme A Dehydratase (EC 4.2.1.134), encoded by HACD3 or HIGD2A or HACD1 or HACD4 or HACD2.
- H+ + NADPH + trans,cis-2,13-eicosadienoyl-CoA → (13Z)-eicosenoyl-CoA + NADP+ in the cytosol. Very-Long-Chain Enoyl Coenzyme A Reductase (EC 1.3.1.93), encoded by TECR or TECRL.
- (7Z)-octadecenoyl-CoA + malonyl-CoA → 3-oxo-9-cis-eicosenoyl-CoA + CO2 + CoA in the cytosol. Very-Long-Chain 3-Oxoacyl Coenzyme A Synthase (EC 2.3.1.199), encoded by ELOVL5 or ELOVL1 or ELOVL4 or ELOVL3 or ELOVL7 or ELOVL6 or ELOVL2.
- 3-oxo-9-cis-eicosenoyl-CoA + H+ + NADPH → 3(S)-hydroxy-9-cis-eicosenoyl-CoA + NADP+ in the cytosol. Very-Long-Chain 3-Oxoacyl Coenzyme A Reductase (EC 1.1.1.330), encoded by HSD17B12.
- 3(S)-hydroxy-9-cis-eicosenoyl-CoA → H2O + trans,cis-2,9-eicosadienoyl-CoA in the cytosol. Very-Long-Chain (3R)-3-Hydroxyacyl Coenzyme A Dehydratase (EC 4.2.1.134), encoded by HACD3 or HIGD2A or HACD1 or HACD4 or HACD2.
- H+ + NADPH + trans,cis-2,9-eicosadienoyl-CoA → 9-eicosenoyl-CoA + NADP+ in the cytosol. Very-Long-Chain Enoyl Coenzyme A Reductase (EC 1.3.1.93), encoded by TECR or TECRL.
- 9-eicosenoyl-CoA + malonyl-CoA → 3-oxo-11cis-docosenoyl-CoA + CO2 + CoA in the cytosol. Very-Long-Chain 3-Oxoacyl Coenzyme A Synthase (EC 2.3.1.199), encoded by ELOVL5 or ELOVL1 or ELOVL4 or ELOVL3 or ELOVL7 or ELOVL6 or ELOVL2.
- 3-oxo-11cis-docosenoyl-CoA + H+ + NADPH → 3(S)-hydroxy-11-cis-docosenoyl-CoA + NADP+ in the cytosol. Very-Long-Chain 3-Oxoacyl Coenzyme A Reductase (EC 1.1.1.330), encoded by HSD17B12.
- 3(S)-hydroxy-11-cis-docosenoyl-CoA → H2O + trans,cis-2,11-docosadienoyl-CoA in the cytosol. Very-Long-Chain (3R)-3-Hydroxyacyl Coenzyme A Dehydratase (EC 4.2.1.134), encoded by HACD3 or HIGD2A or HACD1 or HACD4 or HACD2.
- H+ + NADPH + trans,cis-2,11-docosadienoyl-CoA → (11Z)-docosenoyl-CoA + NADP+ in the cytosol. Very-Long-Chain Enoyl Coenzyme A Reductase (EC 1.3.1.93), encoded by TECR or TECRL.
- (6Z,9Z)-octadecadienoyl-CoA + malonyl-CoA → 3-oxo-eicosadienoyl-CoA + CO2 + CoA in the cytosol. Very-Long-Chain 3-Oxoacyl Coenzyme A Synthase (EC 2.3.1.199), encoded by ELOVL5 or ELOVL1 or ELOVL4 or ELOVL3 or ELOVL7 or ELOVL6 or ELOVL2.
- 3-oxo-eicosadienoyl-CoA + H+ + NADPH → 3(S)-hydroxy-3-oxo-eicosadienoyl-CoA + NADP+ in the cytosol. Very-Long-Chain 3-Oxoacyl Coenzyme A Reductase (EC 1.1.1.330), encoded by HSD17B12.
- 3(S)-hydroxy-3-oxo-eicosadienoyl-CoA → H2O + trans,cis-2,8,11-eicosatrienoyl-CoA in the cytosol. Very-Long-Chain (3R)-3-Hydroxyacyl Coenzyme A Dehydratase (EC 4.2.1.134), encoded by HACD3 or HIGD2A or HACD1 or HACD4 or HACD2.
- H+ + NADPH + trans,cis-2,8,11-eicosatrienoyl-CoA → (8Z,11Z)-eicosadienoyl-CoA + NADP+ in the cytosol. Very-Long-Chain Enoyl Coenzyme A Reductase (EC 1.3.1.93), encoded by TECR or TECRL.

Genes: ELOVL5, ELOVL1, ELOVL4, ELOVL3, ELOVL7, ELOVL6, ELOVL2, HSD17B12, HACD3, HIGD2A, HACD1, HACD4, HACD2, TECR, TECRL